SRR9220141.asm1 (Gibbons-Lab/2021_microbiome_course_data): Glycine and Serine Metabolism
Organism: an organism or community that the file does not name
11 reactions and 14 genes.
The model file names no subsystems; reactions are grouped by the subsystem or pathway that their identifiers have in BiGG, VMH, KEGG or MetaCyc, so a group may be only a fragment of its pathway.

reaction | equation | compartment | EC | gene rule | PMID
D-serine dehydrogenase | NADP+ + D-Serine ⇌ 2-Aminomalonate semialdehyde + H+ + NADPH | cytosol | - | k141_146_66 or k141_161_8 | -
L-serine dehydrogenase | NADP+ + L-Serine ⇌ 2-Aminomalonate semialdehyde + H+ + NADPH | cytosol | 1.1.1.276 | k141_146_66 or k141_161_8 | -
Glycerate kinase | ATP + (R)-Glycerate → D-Glycerate 2-phosphate + ADP + H+ | cytosol | 2.7.1.165, 2.7.1.31 | k141_167_3 | -
Phosphoglycerate dehydrogenase | 3-Phospho-D-glycerate + NAD+ → 3-Phosphohydroxypyruvate + H+ + NADH | cytosol | 1.1.1.95 | k141_60_8 | -
Phosphoserine transaminase | 3-Phosphohydroxypyruvate + L-Glutamate → 2-Oxoglutarate + O-Phospho-L-serine | cytosol | 2.6.1.52 | - | -
Phosphoserine phosphatase (L-serine) | H2O + O-Phospho-L-serine → Phosphate + L-Serine | cytosol | 3.1.3.3 | k141_153_2 or k141_163_5 or k141_55_34 | -
Glycine hydroxymethyltransferase, reversible | L-Serine + 5,6,7,8-Tetrahydrofolate ⇌ Glycine + H2O + 5,10-Methylenetetrahydrofolate | cytosol | 2.1.2.1 | k141_148_19 | -
Glycine C-acetyltransferase | Acetyl-CoA + Glycine ⇌ L-2-Amino-3-oxobutanoate + CoA | cytosol | 2.3.1.29, 2.3.1.37 | k141_49_31 | -
L-serine deaminase | L-Serine → Ammonium + Pyruvate | cytosol | 4.3.1.15, 4.3.1.17, 4.3.1.19 | k141_25_42 or k141_49_36 or (k141_25_42 and k141_25_43) | -
D-serine deaminase | D-Serine → Ammonium + Pyruvate | cytosol | 4.3.1.18 | k141_49_36 | -
L-threonine dehydrogenase | NAD+ + L-Threonine → L-2-Amino-3-oxobutanoate + H+ + NADH | cytosol | 1.1.1.103 | k141_42_130 or k141_49_32 | -